dTDP-L-rhamnose biosynthesis in an organism or community that the file does not name
Subsystem of Leptolyngbya_sp.O-77 (paromita98/RECONSTRUCTION-OF-GENOME-SCALE-METABOLIC-MODEL), a genome-scale metabolic model of an organism or community that the file does not name. It holds 10 reactions and 9 genes.

1. alpha-D-Glucose 1-phosphate 1,6-phosphomutase, EC 5.4.2.2, 2.7.5.1
   Glucose-1-phosphate <-> D-glucose-6-phosphate  (cytosol)
   Genes: NZ_AP017367_1_5402901_5401276
   KEGG R08639; MetaNetX MNXR102548

2. D-Ribose 1,5-phosphomutase, EC 5.4.2.2, 2.7.5.1
   Ribose 1-phosphate <-> ribose-5-phosphate  (cytosol)
   Genes: NZ_AP017367_1_5402901_5401276
   MetaNetX MNXR106810

3. dTTP:alpha-D-glucose-1-phosphate thymidylyltransferase, EC 2.7.7.24
   Glucose-1-phosphate + TTP <-> PPi + dTDPglucose  (cytosol)
   Genes: NZ_AP017367_1_1483647_1484717 or NZ_AP017367_1_4778615_4779688
   KEGG R02328; MetaNetX MNXR99846

4. dTDPglucose 4,6-hydro-lyase, EC 4.2.1.46
   dTDPglucose -> H2O + dTDP-4-oxo-6-deoxy-D-glucose  (cytosol)
   Genes: NZ_AP017367_1_1484869_1485894 or NZ_AP017367_1_4779820_4780836
   KEGG R06513; MetaNetX MNXR104761

5. dTDP-4-dehydro-6-deoxy-D-glucose 3,5-epimerase, EC 5.1.3.13
   dTDP-4-oxo-6-deoxy-D-glucose <-> dTDP-4-oxo-L-rhamnose  (cytosol)
   Genes: NZ_AP017367_1_1482147_1482686 or NZ_AP017367_1_4777112_4777651
   KEGG R06514; MetaNetX MNXR104759

6. dTDP-6-deoxy-L-mannose:NADP+ 4-oxidoreductase, EC 1.1.1.133
   NADP + dTDP-rhamnose <-> H+ + NADPH + dTDP-4-oxo-L-rhamnose  (cytosol)
   Genes: NZ_AP017367_1_1482689_1483579 or NZ_AP017367_1_4777654_4778595
   KEGG R02777; MetaNetX MNXR104760

7. alpha-D-Hexose 1-phosphate 1,6-phosphomutase, EC 5.4.2.2, 2.7.5.1
   alpha-D-Hexose 1-phosphate <-> alpha-D-Hexose 6-phosphate  (cytosol)
   Genes: NZ_AP017367_1_5402901_5401276
   KEGG R03319; MetaNetX MNXR108091

8. dTDP-6-deoxy-L-mannose:NADP+ 4-oxidoreductase, EC 1.1.1.133
   NADP + GDP-L-rhamnose <-> H+ + NADPH + GDP-4-oxo-L-rhamnose  (cytosol)
   Genes: NZ_AP017367_1_1482689_1483579 or NZ_AP017367_1_4777654_4778595

9. alpha-D-glucose 1,6-phosphomutase, EC 5.4.2.2, 2.7.5.1
   Glucose-1-phosphate <-> beta-D-Glucose 6-phosphate  (cytosol)
   Genes: NZ_AP017367_1_5402901_5401276

10. D-Ribose 1,5-phosphomutase, EC 5.4.2.2, 2.7.5.1
   Ribose 1-phosphate <-> alpha-D-Ribose 5-phosphate  (cytosol)
   Genes: NZ_AP017367_1_5402901_5401276

Genes: NZ_AP017367_1_5402901_5401276, NZ_AP017367_1_1483647_1484717, NZ_AP017367_1_4778615_4779688, NZ_AP017367_1_1484869_1485894, NZ_AP017367_1_4779820_4780836, NZ_AP017367_1_1482147_1482686, NZ_AP017367_1_4777112_4777651, NZ_AP017367_1_1482689_1483579, NZ_AP017367_1_4777654_4778595